One subsystem of KBase model GCF_000304215.1, a genome-scale metabolic model of Bifidobacterium asteroides PRL2011: 12 reactions and 7 genes.
The model file names no subsystems; reactions are grouped by the subsystem or pathway that their identifiers have in BiGG, VMH, KEGG or MetaCyc, so a group may be only a fragment of its pathway.

1. ATP:L-glutamate 5-phosphotransferase, EC 2.7.2.11
   ATP + L-Glutamate <-> ADP + L-Glutamyl 5-phosphate  (cytosol)
   Genes: BAST_RS07380
   KEGG R00239

2. L-glutamate-5-semialdehyde:NADP+ 5-oxidoreductase (phosphorylating), EC 1.2.1.41
   NADPH + H+ + L-Glutamyl 5-phosphate -> NADP + Phosphate + L-Glutamate5-semialdehyde  (cytosol)
   Genes: BAST_RS03540
   KEGG R03313

3. L-glutamate 5-semialdehyde dehydratase (spontaneous)
   L-Glutamate5-semialdehyde -> H2O + H+ + 1-Pyrroline-5-carboxylate  (cytosol)
   KEGG R03314

4. L-Proline:NADP+ 5-oxidoreductase, EC 1.5.1.2
   NADP + L-Proline <-> NADPH + 2 H+ + 1-Pyrroline-5-carboxylate  (cytosol)
   Genes: BAST_RS05055
   KEGG R01251

5. L-Proline:NAD+ 5-oxidoreductase, EC 1.5.1.2
   NAD + L-Proline <-> NADH + 2 H+ + 1-Pyrroline-5-carboxylate  (cytosol)
   Genes: BAST_RS05055
   KEGG R01248

6. L-Ornithine:2-oxo-acid aminotransferase, EC 2.6.1.13
   L-Glutamate + L-Glutamate5-semialdehyde -> 2-Oxoglutarate + Ornithine  (cytosol)
   KEGG R00667

7. N2-Acetyl-L-ornithine:L-glutamate N-acetyltransferase, EC 2.3.1.35
   L-Glutamate + N-Acetylornithine <-> Ornithine + N-Acetyl-L-glutamate  (cytosol)
   Genes: BAST_RS05380
   KEGG R02282

8. Carbamoyl-phosphate:L-ornithine carbamoyltransferase, EC 2.1.3.3
   Ornithine + Carbamoylphosphate -> Phosphate + H+ + Citrulline  (cytosol)
   Genes: BAST_RS05365
   KEGG R01398

9. L-ornithine carboxy-lyase (putrescine-forming), EC 4.1.1.17
   Ornithine + H+ -> CO2 + Putrescine  (cytosol)
   KEGG R00670

10. ATP:N-acetyl-L-glutamate 5-phosphotransferase, EC 2.7.2.8
   ATP + N-Acetyl-L-glutamate <-> ADP + n-acetylglutamyl-phosphate  (cytosol)
   Genes: BAST_RS05375
   KEGG R02649

11. N-acetyl-L-glutamate-5-semialdehyde:NADP+ 5-oxidoreductase (phosphrylating), EC 1.2.1.38
   NADPH + H+ + n-acetylglutamyl-phosphate -> NADP + Phosphate + 2-Acetamido-5-oxopentanoate  (cytosol)
   Genes: BAST_RS05385
   KEGG R03443

12. Acetyl-CoA:L-glutamate N-acetyltransferase, EC 2.3.1.1
   Acetyl-CoA + L-Glutamate -> CoA + H+ + N-Acetyl-L-glutamate  (cytosol)
   Genes: BAST_RS05380
   KEGG R00259

Subsystem: Arginine and proline metabolism